One subsystem of AGORA2 Arcobacter butzleri 7h1h, a genome-scale metabolic model of Arcobacter butzleri 7h1h, version 2.01: 13 reactions and 6 genes.

- ATP + Cobinamide + H+ <-> Adenosyl cobinamide + triphosphate(5-) in the cytosol. Cobinamide adenyltransferase (EC 2.5.1.17), no gene assigned. MetaNetX MNXR81868.
- Adenosyl cobinamide + ATP -> Adenosyl cobinamide phosphate + ADP + H+ in the cytosol. Adenosyl cobinamide kinase (EC 2.7.1.156), encoded by A7H1H_RS10365. MetaNetX MNXR81559.
- Adenosyl cobinamide phosphate + GTP + H+ -> Adenosine-GDP-cobinamide + Diphosphate in the cytosol. Adenosyl cobinamide phosphate guanyltransferase (EC 2.7.1.156), encoded by A7H1H_RS10365. MetaNetX MNXR356.
- Adenosine-GDP-cobinamide + N1-(alpha-D-ribosyl)-5,6-dimethylbenzimidazole -> Adenosylcobalamin + GMP + H+ in the cytosol. Adenosylcobalamin 5-phosphate synthase (EC 3.1.3.73), encoded by A7H1H_RS10360. MetaNetX MNXR81563.
- Adenosyl cobinamide + GTP -> Adenosyl cobinamide phosphate + GDP + H+ in the cytosol. Adenosyl cobinamide kinase (GTP) (EC 2.7.1.156), encoded by A7H1H_RS10365. MetaNetX MNXR85460.
- cobalt-precorrin 8 <-> Cobyrinate in the cytosol. precorrin-8X methylmutase (EC 5.4.1.2), encoded by A7H1H_RS08330 or A7H1H_RS04035. MetaNetX MNXR82041.
- 2 S-Adenosyl-L-methionine + Coproporphyrinogen III -> 2 CO2 + 2 5-Deoxyadenosine + 2 L-methionine + Protoporphyrinogen IX in the cytosol. Oxygen Independent coproporphyrinogen-III oxidase (EC 1.3.99.22), encoded by A7H1H_RS06095. MetaNetX MNXR1273.
- H+ + Precorrin 8 -> Hydrogenobyrinate in the cytosol. precorrin-8X methylmutase (EC 5.4.1.2), encoded by A7H1H_RS08330 or A7H1H_RS04035. MetaNetX MNXR83577.
- N1-(5-Phospho-alpha-D-ribosyl)-5,6-dimethylbenzimidazole + H2O -> phosphate + N1-(alpha-D-ribosyl)-5,6-dimethylbenzimidazole in the cytosol. alpha-ribazole 5-phosphate phosphatase (EC 3.1.3.-), no gene assigned. MetaNetX MNXR4671.
- S-Adenosyl-L-methionine + Uroporphyrinogen III <-> S-Adenosyl-L-homocysteine + H+ + Precorrin 1 in the cytosol. S adenosyl L methionine uroporphyrinogen III C methyltransferase, encoded by A7H1H_RS01805. MetaNetX MNXR5475.
- S-Adenosyl-L-methionine + Precorrin 1 <-> S-Adenosyl-L-homocysteine + dihydrosirohydrochlorin in the cytosol. S adenosyl L methionine precorrin 1 C methyltransferase, encoded by A7H1H_RS01805. MetaNetX MNXR6043.
- dihydrosirohydrochlorin + NAD+ -> H+ + NADH + sirohydrochlorin in the cytosol. sirohydrochlorin dehydrogenase (NAD) (EC 1.3.1.76, 2.1.1.107), no gene assigned. MetaNetX MNXR69898.
- Fe2+ + sirohydrochlorin -> 3 H+ + Siroheme in the cytosol. sirohydrochlorin ferrochelatase (EC 2.1.1.107, 1.3.1.76, 4.99.1.4), no gene assigned. MetaNetX MNXR69900.

Subsystem: Vitamin B12 metabolism